GEM_coregens_L_crispatus_in_MRS (Wannesvb/2025_GEMS_syncom_vagina): Oxidative Phosphorylation
Organism: an organism or community that the file does not name
7 reactions and 7 genes.
The model file names no subsystems; reactions are grouped by the subsystem or pathway that their identifiers have in BiGG, VMH, KEGG or MetaCyc, so a group may be only a fragment of its pathway.

reaction | equation | compartment | EC | gene rule | PMID
CA2abc: Calcium transport via ABC system | ATP [cytosol] + Calcium [extracellular space] + H2O [cytosol] => ADP [cytosol] + Calcium [cytosol] + H+ [cytosol] + Phosphate [cytosol] | several | 3.6.3.8 | GCF_002219005_1_ASM221900v1_protein_faa_WP_089147660_1 or GCF_022454475_1_ASM2245447v1_protein_faa_WP_005725225_1 or GCF_027160825_1_ASM2716082v1_protein_faa_WP_005718269_1 | -
CYTBD2pp: Cytochrome oxidase bd (menaquinol-8: 2 protons) (periplasm) | 2 H+ [cytosol] + Menaquinol 8 [cytosol] + 0.5 O2 [cytosol] => H2O [cytosol] + 2 H+ [periplasm] + Menaquinone 8 [cytosol] | several | - | GCF_027158945_1_ASM2715894v1_protein_faa_WP_005724966_1 | -
NADH16pp: NADH dehydrogenase (ubiquinone-8 & 3 protons) (periplasm) | 4 H+ [cytosol] + NADH [cytosol] + Ubiquinone-8 [cytosol] => 3 H+ [periplasm] + NAD+ [cytosol] + Ubiquinol-8 [cytosol] | several | 1.6.5.3 | - | -
NADH18pp: NADH dehydrogenase (demethylmenaquinone-8 & 3 protons) (periplasm) | 2-Demethylmenaquinone 8 [cytosol] + 4 H+ [cytosol] + NADH [cytosol] => 2-Demethylmenaquinol 8 [cytosol] + 3 H+ [periplasm] + NAD+ [cytosol] | several | 1.6.5.3 | - | -
TRDR: Thioredoxin reductase (NADPH) | H+ + NADPH + Oxidized thioredoxin => NADP+ + Reduced thioredoxin | cytosol | 1.6.4.5, 1.8.1.9 | GCA_900452495_1_44927_F01_protein_faa_STX17025_1 or GCF_022456875_1_ASM2245687v1_protein_faa_WP_005718646_1 or GCF_027153355_1_ASM2715335v1_protein_faa_WP_005718117_1 | -
CYO1_KT: Ubiquinol   cytochrome c reductase | 2 Ferricytochrome c C42H52FeN8O6S2 [cytosol] + 2 H+ [cytosol] + Ubiquinol-8 [cytosol] => 2 Ferrocytochrome c C42H53FeN8O6S2 [cytosol] + 2 H+ [periplasm] + Ubiquinone-8 [cytosol] | several | - | - | -
CYTCAA3pp: Cytochrome c oxidase aa3  2 protons1 electron    periplasm | 2 Ferrocytochrome c C42H53FeN8O6S2 [cytosol] + 2 H+ [cytosol] + 0.5 O2 [cytosol] => 2 Ferricytochrome c C42H52FeN8O6S2 [cytosol] + H2O [cytosol] + 2 H+ [periplasm] | several | - | - | -